Steroid hormone biosynthesis in Aspergillus niger (strain CBS 513.88 / FGSC A1513)
Subsystem of Path2Models BMID000000141351, a genome-scale metabolic model of Aspergillus niger (strain CBS 513.88 / FGSC A1513). It holds 4 reactions and 1 gene.
The model assigns no subsystems; reactions are grouped by the KEGG pathway of their KEGG reaction, so a group may be only a fragment of its pathway. Arrows are two-way because the pipeline did not curate directions.

reaction | equation | compartment | EC | gene rule | PMID
MNXR3033_i: Estradiol-17beta:NAD+ 17-oxidoreductase | H(+) + NADH(2-) + estrone ⇌ 17beta-estradiol + NAD(+) | intracellular | 1.1.1.51, 1.1.1.62 | ANI_1_488024 | -
MNXR3028_i: Estradiol-17beta:NADP+ 17-oxidoreductase | H(+) + estrone + NADPH ⇌ 17beta-estradiol + NADP(+) | intracellular | 1.1.1.51, 1.1.1.62 | ANI_1_488024 | -
MNXR5485_i: Estriol:NADP+ 17-oxidoreductase | H(+) + 16alpha-hydroxyestrone + NADPH ⇌ estriol + NADP(+) | intracellular | 1.1.1.62 | ANI_1_488024 | -
MNXR5586_i: Estriol:NAD+ 17-oxidoreductase | H(+) + NADH(2-) + 16alpha-hydroxyestrone ⇌ estriol + NAD(+) | intracellular | 1.1.1.62 | ANI_1_488024 | -